Water-water cycle in an organism or community that the file does not name (part 5 of 36)
Subsystem of Model Exported from COBRA Toolbox (emilpaulitz/PCM), a genome-scale metabolic model of an organism or community that the file does not name. It holds 859 reactions and 61 genes.

120. photosystem II (PSII_h_EXP_161), EC 1.10.3.9
   2 H2O, water [chloroplast] + 4 H+, proton [chloroplast] + 4 Photon [chloroplast] + 2 Plastoquinone-9 [chloroplast] + 0.00585607 prot_G00178 [chloroplast] + 0.00847227 prot_G00239 [chloroplast] + 0.0043989 prot_G00309 [chloroplast] + 0.00851752 prot_G00338 [chloroplast] + 0.00354605 prot_G00453 [chloroplast] + 0.00411388 prot_G00557 [chloroplast] + 0.00334461 prot_G00950 [chloroplast] + 0.00721216 prot_G01160 [chloroplast] + 0.0106338 prot_G01351 [chloroplast] + 0.0230915 prot_G01582 [chloroplast] + 0.0118793 prot_G01598 [chloroplast] + 0.0033811 prot_G01624 [chloroplast] + 0.0170967 prot_G01689 [chloroplast] + 0.0144323 prot_P56761 [chloroplast] + 0.00342562 prot_P56779 [chloroplast] + 0.00150243 prot_P56781 [chloroplast] + 0.0025454 prot_P56782 [chloroplast] + 0.00239724 prot_P56790 [chloroplast] + 0.00163125 prot_P60129 [chloroplast] + 0.00139477 prot_P61839 [chloroplast] + 0.00161446 prot_P62095 [chloroplast] + 0.00152104 prot_P62100 [chloroplast] + 0.00138054 prot_P62109 [chloroplast] + 0.00172321 prot_P62113 [chloroplast] -> O2, oxygen [chloroplast] + 4 H+, proton [thylakoidLumen] + 2 Plastoquinol-9 [chloroplast]
   Genes: ATZin9_CG10140 and ATZin9_CG10320 and ATZin9_CG10440 and ATZin9_CG10800 and AtCg00070 and AtCg00080 and AtCg00220 and AtCg00270 and AtCg00300 and AtCg00550 and AtCg00560 and AtCg00570 and AtCg00580 and AtCg00690 and AtCg00700 and ATZin9_1G15510 and ATZin9_1G42340 and ATZin9_1G59980 and ATZin9_1G70640 and ATZin9_2G15290 and ATZin9_2G30920 and ATZin9_3G30300 and ATZin9_4G28790 and ATZin9_5G64690

121. photosystem II (PSII_h_EXP_162), EC 1.10.3.9
   2 H2O, water [chloroplast] + 4 H+, proton [chloroplast] + 4 Photon [chloroplast] + 2 Plastoquinone-9 [chloroplast] + 0.00585607 prot_G00178 [chloroplast] + 0.00847227 prot_G00239 [chloroplast] + 0.0043989 prot_G00309 [chloroplast] + 0.00851752 prot_G00338 [chloroplast] + 0.00354605 prot_G00453 [chloroplast] + 0.00411388 prot_G00557 [chloroplast] + 0.00334461 prot_G00950 [chloroplast] + 0.00721216 prot_G01160 [chloroplast] + 0.0106338 prot_G01351 [chloroplast] + 0.0118793 prot_G01598 [chloroplast] + 0.0033811 prot_G01680 [chloroplast] + 0.0170967 prot_G01684 [chloroplast] + 0.0254697 prot_G01688 [chloroplast] + 0.0144323 prot_P56761 [chloroplast] + 0.00342562 prot_P56779 [chloroplast] + 0.00150243 prot_P56781 [chloroplast] + 0.0025454 prot_P56782 [chloroplast] + 0.00239724 prot_P56790 [chloroplast] + 0.00163125 prot_P60129 [chloroplast] + 0.00139477 prot_P61839 [chloroplast] + 0.00161446 prot_P62095 [chloroplast] + 0.00152104 prot_P62100 [chloroplast] + 0.00138054 prot_P62109 [chloroplast] + 0.00172321 prot_P62113 [chloroplast] -> O2, oxygen [chloroplast] + 4 H+, proton [thylakoidLumen] + 2 Plastoquinol-9 [chloroplast]
   Genes: ATZin9_CG10140 and ATZin9_CG10200 and ATZin9_CG10550 and ATZin9_CG10790 and AtCg00070 and AtCg00080 and AtCg00220 and AtCg00270 and AtCg00300 and AtCg00550 and AtCg00560 and AtCg00570 and AtCg00580 and AtCg00690 and AtCg00700 and ATZin9_1G15510 and ATZin9_1G42340 and ATZin9_1G59980 and ATZin9_1G70640 and ATZin9_2G15290 and ATZin9_2G30920 and ATZin9_3G30300 and ATZin9_4G28790 and ATZin9_5G64690

122. photosystem II (PSII_h_EXP_163), EC 1.10.3.9
   2 H2O, water [chloroplast] + 4 H+, proton [chloroplast] + 4 Photon [chloroplast] + 2 Plastoquinone-9 [chloroplast] + 0.00585607 prot_G00178 [chloroplast] + 0.00847227 prot_G00239 [chloroplast] + 0.0043989 prot_G00309 [chloroplast] + 0.00851752 prot_G00338 [chloroplast] + 0.00354605 prot_G00453 [chloroplast] + 0.00411388 prot_G00557 [chloroplast] + 0.00334461 prot_G00950 [chloroplast] + 0.00721216 prot_G01160 [chloroplast] + 0.0106338 prot_G01351 [chloroplast] + 0.0170967 prot_G01575 [chloroplast] + 0.0118793 prot_G01598 [chloroplast] + 0.0033811 prot_G01624 [chloroplast] + 0.0254697 prot_G01688 [chloroplast] + 0.0144323 prot_P56761 [chloroplast] + 0.00342562 prot_P56779 [chloroplast] + 0.00150243 prot_P56781 [chloroplast] + 0.0025454 prot_P56782 [chloroplast] + 0.00239724 prot_P56790 [chloroplast] + 0.00163125 prot_P60129 [chloroplast] + 0.00139477 prot_P61839 [chloroplast] + 0.00161446 prot_P62095 [chloroplast] + 0.00152104 prot_P62100 [chloroplast] + 0.00138054 prot_P62109 [chloroplast] + 0.00172321 prot_P62113 [chloroplast] -> O2, oxygen [chloroplast] + 4 H+, proton [thylakoidLumen] + 2 Plastoquinol-9 [chloroplast]
   Genes: ATZin9_CG10140 and ATZin9_CG10200 and ATZin9_CG10540 and ATZin9_CG10800 and AtCg00070 and AtCg00080 and AtCg00220 and AtCg00270 and AtCg00300 and AtCg00550 and AtCg00560 and AtCg00570 and AtCg00580 and AtCg00690 and AtCg00700 and ATZin9_1G15510 and ATZin9_1G42340 and ATZin9_1G59980 and ATZin9_1G70640 and ATZin9_2G15290 and ATZin9_2G30920 and ATZin9_3G30300 and ATZin9_4G28790 and ATZin9_5G64690

123. photosystem II (PSII_h_EXP_164), EC 1.10.3.9
   2 H2O, water [chloroplast] + 4 H+, proton [chloroplast] + 4 Photon [chloroplast] + 2 Plastoquinone-9 [chloroplast] + 0.00585607 prot_G00178 [chloroplast] + 0.00847227 prot_G00239 [chloroplast] + 0.0043989 prot_G00309 [chloroplast] + 0.00851752 prot_G00338 [chloroplast] + 0.00354605 prot_G00453 [chloroplast] + 0.00411388 prot_G00557 [chloroplast] + 0.00334461 prot_G00950 [chloroplast] + 0.00721216 prot_G01160 [chloroplast] + 0.0106338 prot_G01351 [chloroplast] + 0.0170967 prot_G01575 [chloroplast] + 0.0230915 prot_G01582 [chloroplast] + 0.0118793 prot_G01598 [chloroplast] + 0.0033811 prot_G01680 [chloroplast] + 0.0144323 prot_P56761 [chloroplast] + 0.00342562 prot_P56779 [chloroplast] + 0.00150243 prot_P56781 [chloroplast] + 0.0025454 prot_P56782 [chloroplast] + 0.00239724 prot_P56790 [chloroplast] + 0.00163125 prot_P60129 [chloroplast] + 0.00139477 prot_P61839 [chloroplast] + 0.00161446 prot_P62095 [chloroplast] + 0.00152104 prot_P62100 [chloroplast] + 0.00138054 prot_P62109 [chloroplast] + 0.00172321 prot_P62113 [chloroplast] -> O2, oxygen [chloroplast] + 4 H+, proton [thylakoidLumen] + 2 Plastoquinol-9 [chloroplast]
   Genes: ATZin9_CG10140 and ATZin9_CG10440 and ATZin9_CG10540 and ATZin9_CG10550 and AtCg00070 and AtCg00080 and AtCg00220 and AtCg00270 and AtCg00300 and AtCg00550 and AtCg00560 and AtCg00570 and AtCg00580 and AtCg00690 and AtCg00700 and ATZin9_1G15510 and ATZin9_1G42340 and ATZin9_1G59980 and ATZin9_1G70640 and ATZin9_2G15290 and ATZin9_2G30920 and ATZin9_3G30300 and ATZin9_4G28790 and ATZin9_5G64690

124. photosystem II (PSII_h_EXP_165), EC 1.10.3.9
   2 H2O, water [chloroplast] + 4 H+, proton [chloroplast] + 4 Photon [chloroplast] + 2 Plastoquinone-9 [chloroplast] + 0.00585607 prot_G00178 [chloroplast] + 0.00847227 prot_G00239 [chloroplast] + 0.0043989 prot_G00309 [chloroplast] + 0.00851752 prot_G00338 [chloroplast] + 0.00354605 prot_G00453 [chloroplast] + 0.00411388 prot_G00557 [chloroplast] + 0.00334461 prot_G00950 [chloroplast] + 0.00721216 prot_G01160 [chloroplast] + 0.0106338 prot_G01351 [chloroplast] + 0.0230915 prot_G01582 [chloroplast] + 0.0118793 prot_G01653 [chloroplast] + 0.0170967 prot_G01663 [chloroplast] + 0.0033811 prot_G01668 [chloroplast] + 0.0144323 prot_P56761 [chloroplast] + 0.00342562 prot_P56779 [chloroplast] + 0.00150243 prot_P56781 [chloroplast] + 0.0025454 prot_P56782 [chloroplast] + 0.00239724 prot_P56790 [chloroplast] + 0.00163125 prot_P60129 [chloroplast] + 0.00139477 prot_P61839 [chloroplast] + 0.00161446 prot_P62095 [chloroplast] + 0.00152104 prot_P62100 [chloroplast] + 0.00138054 prot_P62109 [chloroplast] + 0.00172321 prot_P62113 [chloroplast] -> O2, oxygen [chloroplast] + 4 H+, proton [thylakoidLumen] + 2 Plastoquinol-9 [chloroplast]
   Genes: ATZin9_CG10040 and ATZin9_CG10330 and ATZin9_CG10440 and ATZin9_CG10860 and AtCg00070 and AtCg00080 and AtCg00220 and AtCg00270 and AtCg00300 and AtCg00550 and AtCg00560 and AtCg00570 and AtCg00580 and AtCg00690 and AtCg00700 and ATZin9_1G15510 and ATZin9_1G42340 and ATZin9_1G59980 and ATZin9_1G70640 and ATZin9_2G15290 and ATZin9_2G30920 and ATZin9_3G30300 and ATZin9_4G28790 and ATZin9_5G64690

125. photosystem II (PSII_h_EXP_166), EC 1.10.3.9
   2 H2O, water [chloroplast] + 4 H+, proton [chloroplast] + 4 Photon [chloroplast] + 2 Plastoquinone-9 [chloroplast] + 0.00585607 prot_G00178 [chloroplast] + 0.00847227 prot_G00239 [chloroplast] + 0.0043989 prot_G00309 [chloroplast] + 0.00851752 prot_G00338 [chloroplast] + 0.00354605 prot_G00453 [chloroplast] + 0.00411388 prot_G00557 [chloroplast] + 0.00334461 prot_G00950 [chloroplast] + 0.00721216 prot_G01160 [chloroplast] + 0.0106338 prot_G01351 [chloroplast] + 0.0230915 prot_G01582 [chloroplast] + 0.0033811 prot_G01628 [chloroplast] + 0.0118793 prot_G01653 [chloroplast] + 0.0170967 prot_G01689 [chloroplast] + 0.0144323 prot_P56761 [chloroplast] + 0.00342562 prot_P56779 [chloroplast] + 0.00150243 prot_P56781 [chloroplast] + 0.0025454 prot_P56782 [chloroplast] + 0.00239724 prot_P56790 [chloroplast] + 0.00163125 prot_P60129 [chloroplast] + 0.00139477 prot_P61839 [chloroplast] + 0.00161446 prot_P62095 [chloroplast] + 0.00152104 prot_P62100 [chloroplast] + 0.00138054 prot_P62109 [chloroplast] + 0.00172321 prot_P62113 [chloroplast] -> O2, oxygen [chloroplast] + 4 H+, proton [thylakoidLumen] + 2 Plastoquinol-9 [chloroplast]
   Genes: ATZin9_CG10040 and ATZin9_CG10320 and ATZin9_CG10440 and ATZin9_CG10870 and AtCg00070 and AtCg00080 and AtCg00220 and AtCg00270 and AtCg00300 and AtCg00550 and AtCg00560 and AtCg00570 and AtCg00580 and AtCg00690 and AtCg00700 and ATZin9_1G15510 and ATZin9_1G42340 and ATZin9_1G59980 and ATZin9_1G70640 and ATZin9_2G15290 and ATZin9_2G30920 and ATZin9_3G30300 and ATZin9_4G28790 and ATZin9_5G64690

126. photosystem II (PSII_h_EXP_167), EC 1.10.3.9
   2 H2O, water [chloroplast] + 4 H+, proton [chloroplast] + 4 Photon [chloroplast] + 2 Plastoquinone-9 [chloroplast] + 0.00585607 prot_G00178 [chloroplast] + 0.00847227 prot_G00239 [chloroplast] + 0.0043989 prot_G00309 [chloroplast] + 0.00851752 prot_G00338 [chloroplast] + 0.00354605 prot_G00453 [chloroplast] + 0.00411388 prot_G00557 [chloroplast] + 0.00334461 prot_G00950 [chloroplast] + 0.00721216 prot_G01160 [chloroplast] + 0.0106338 prot_G01351 [chloroplast] + 0.0118793 prot_G01653 [chloroplast] + 0.0170967 prot_G01663 [chloroplast] + 0.0033811 prot_G01680 [chloroplast] + 0.0254697 prot_G01688 [chloroplast] + 0.0144323 prot_P56761 [chloroplast] + 0.00342562 prot_P56779 [chloroplast] + 0.00150243 prot_P56781 [chloroplast] + 0.0025454 prot_P56782 [chloroplast] + 0.00239724 prot_P56790 [chloroplast] + 0.00163125 prot_P60129 [chloroplast] + 0.00139477 prot_P61839 [chloroplast] + 0.00161446 prot_P62095 [chloroplast] + 0.00152104 prot_P62100 [chloroplast] + 0.00138054 prot_P62109 [chloroplast] + 0.00172321 prot_P62113 [chloroplast] -> O2, oxygen [chloroplast] + 4 H+, proton [thylakoidLumen] + 2 Plastoquinol-9 [chloroplast]
   Genes: ATZin9_CG10040 and ATZin9_CG10200 and ATZin9_CG10550 and ATZin9_CG10860 and AtCg00070 and AtCg00080 and AtCg00220 and AtCg00270 and AtCg00300 and AtCg00550 and AtCg00560 and AtCg00570 and AtCg00580 and AtCg00690 and AtCg00700 and ATZin9_1G15510 and ATZin9_1G42340 and ATZin9_1G59980 and ATZin9_1G70640 and ATZin9_2G15290 and ATZin9_2G30920 and ATZin9_3G30300 and ATZin9_4G28790 and ATZin9_5G64690

127. photosystem II (PSII_h_EXP_168), EC 1.10.3.9
   2 H2O, water [chloroplast] + 4 H+, proton [chloroplast] + 4 Photon [chloroplast] + 2 Plastoquinone-9 [chloroplast] + 0.00585607 prot_G00178 [chloroplast] + 0.00847227 prot_G00239 [chloroplast] + 0.0043989 prot_G00309 [chloroplast] + 0.00851752 prot_G00338 [chloroplast] + 0.00354605 prot_G00453 [chloroplast] + 0.00411388 prot_G00557 [chloroplast] + 0.00334461 prot_G00950 [chloroplast] + 0.00721216 prot_G01160 [chloroplast] + 0.0106338 prot_G01351 [chloroplast] + 0.0170967 prot_G01575 [chloroplast] + 0.0033811 prot_G01628 [chloroplast] + 0.0118793 prot_G01653 [chloroplast] + 0.0254697 prot_G01688 [chloroplast] + 0.0144323 prot_P56761 [chloroplast] + 0.00342562 prot_P56779 [chloroplast] + 0.00150243 prot_P56781 [chloroplast] + 0.0025454 prot_P56782 [chloroplast] + 0.00239724 prot_P56790 [chloroplast] + 0.00163125 prot_P60129 [chloroplast] + 0.00139477 prot_P61839 [chloroplast] + 0.00161446 prot_P62095 [chloroplast] + 0.00152104 prot_P62100 [chloroplast] + 0.00138054 prot_P62109 [chloroplast] + 0.00172321 prot_P62113 [chloroplast] -> O2, oxygen [chloroplast] + 4 H+, proton [thylakoidLumen] + 2 Plastoquinol-9 [chloroplast]
   Genes: ATZin9_CG10040 and ATZin9_CG10200 and ATZin9_CG10540 and ATZin9_CG10870 and AtCg00070 and AtCg00080 and AtCg00220 and AtCg00270 and AtCg00300 and AtCg00550 and AtCg00560 and AtCg00570 and AtCg00580 and AtCg00690 and AtCg00700 and ATZin9_1G15510 and ATZin9_1G42340 and ATZin9_1G59980 and ATZin9_1G70640 and ATZin9_2G15290 and ATZin9_2G30920 and ATZin9_3G30300 and ATZin9_4G28790 and ATZin9_5G64690

128. photosystem II (PSII_h_EXP_169), EC 1.10.3.9
   2 H2O, water [chloroplast] + 4 H+, proton [chloroplast] + 4 Photon [chloroplast] + 2 Plastoquinone-9 [chloroplast] + 0.00585607 prot_G00178 [chloroplast] + 0.00847227 prot_G00239 [chloroplast] + 0.0043989 prot_G00309 [chloroplast] + 0.00851752 prot_G00338 [chloroplast] + 0.00354605 prot_G00453 [chloroplast] + 0.00411388 prot_G00557 [chloroplast] + 0.00334461 prot_G00950 [chloroplast] + 0.00721216 prot_G01160 [chloroplast] + 0.0106338 prot_G01351 [chloroplast] + 0.0118793 prot_G01598 [chloroplast] + 0.0170967 prot_G01652 [chloroplast] + 0.0033811 prot_G01668 [chloroplast] + 0.0254697 prot_G01688 [chloroplast] + 0.0144323 prot_P56761 [chloroplast] + 0.00342562 prot_P56779 [chloroplast] + 0.00150243 prot_P56781 [chloroplast] + 0.0025454 prot_P56782 [chloroplast] + 0.00239724 prot_P56790 [chloroplast] + 0.00163125 prot_P60129 [chloroplast] + 0.00139477 prot_P61839 [chloroplast] + 0.00161446 prot_P62095 [chloroplast] + 0.00152104 prot_P62100 [chloroplast] + 0.00138054 prot_P62109 [chloroplast] + 0.00172321 prot_P62113 [chloroplast] -> O2, oxygen [chloroplast] + 4 H+, proton [thylakoidLumen] + 2 Plastoquinol-9 [chloroplast]
   Genes: ATZin9_CG10140 and ATZin9_CG10200 and ATZin9_CG10330 and ATZin9_CG10930 and AtCg00070 and AtCg00080 and AtCg00220 and AtCg00270 and AtCg00300 and AtCg00550 and AtCg00560 and AtCg00570 and AtCg00580 and AtCg00690 and AtCg00700 and ATZin9_1G15510 and ATZin9_1G42340 and ATZin9_1G59980 and ATZin9_1G70640 and ATZin9_2G15290 and ATZin9_2G30920 and ATZin9_3G30300 and ATZin9_4G28790 and ATZin9_5G64690

129. photosystem II (PSII_h_EXP_17), EC 1.10.3.9
   2 H2O, water [chloroplast] + 4 H+, proton [chloroplast] + 4 Photon [chloroplast] + 2 Plastoquinone-9 [chloroplast] + 0.00585607 prot_G00178 [chloroplast] + 0.00847227 prot_G00239 [chloroplast] + 0.0043989 prot_G00309 [chloroplast] + 0.00851752 prot_G00338 [chloroplast] + 0.00354605 prot_G00453 [chloroplast] + 0.00411388 prot_G00557 [chloroplast] + 0.00334461 prot_G00950 [chloroplast] + 0.00721216 prot_G01160 [chloroplast] + 0.0106338 prot_G01351 [chloroplast] + 0.0230915 prot_G01582 [chloroplast] + 0.0033811 prot_G01624 [chloroplast] + 0.0118793 prot_G01639 [chloroplast] + 0.0170967 prot_G01684 [chloroplast] + 0.0144323 prot_P56761 [chloroplast] + 0.00342562 prot_P56779 [chloroplast] + 0.00150243 prot_P56781 [chloroplast] + 0.0025454 prot_P56782 [chloroplast] + 0.00239724 prot_P56790 [chloroplast] + 0.00163125 prot_P60129 [chloroplast] + 0.00139477 prot_P61839 [chloroplast] + 0.00161446 prot_P62095 [chloroplast] + 0.00152104 prot_P62100 [chloroplast] + 0.00138054 prot_P62109 [chloroplast] + 0.00172321 prot_P62113 [chloroplast] -> O2, oxygen [chloroplast] + 4 H+, proton [thylakoidLumen] + 2 Plastoquinol-9 [chloroplast]
   Genes: ATZin9_CG10440 and ATZin9_CG10790 and ATZin9_CG10800 and ATZin9_CG11200 and AtCg00070 and AtCg00080 and AtCg00220 and AtCg00270 and AtCg00300 and AtCg00550 and AtCg00560 and AtCg00570 and AtCg00580 and AtCg00690 and AtCg00700 and ATZin9_1G15510 and ATZin9_1G42340 and ATZin9_1G59980 and ATZin9_1G70640 and ATZin9_2G15290 and ATZin9_2G30920 and ATZin9_3G30300 and ATZin9_4G28790 and ATZin9_5G64690

130. photosystem II (PSII_h_EXP_170), EC 1.10.3.9
   2 H2O, water [chloroplast] + 4 H+, proton [chloroplast] + 4 Photon [chloroplast] + 2 Plastoquinone-9 [chloroplast] + 0.00585607 prot_G00178 [chloroplast] + 0.00847227 prot_G00239 [chloroplast] + 0.0043989 prot_G00309 [chloroplast] + 0.00851752 prot_G00338 [chloroplast] + 0.00354605 prot_G00453 [chloroplast] + 0.00411388 prot_G00557 [chloroplast] + 0.00334461 prot_G00950 [chloroplast] + 0.00721216 prot_G01160 [chloroplast] + 0.0106338 prot_G01351 [chloroplast] + 0.0118793 prot_G01598 [chloroplast] + 0.0033811 prot_G01681 [chloroplast] + 0.0254697 prot_G01688 [chloroplast] + 0.0170967 prot_G01689 [chloroplast] + 0.0144323 prot_P56761 [chloroplast] + 0.00342562 prot_P56779 [chloroplast] + 0.00150243 prot_P56781 [chloroplast] + 0.0025454 prot_P56782 [chloroplast] + 0.00239724 prot_P56790 [chloroplast] + 0.00163125 prot_P60129 [chloroplast] + 0.00139477 prot_P61839 [chloroplast] + 0.00161446 prot_P62095 [chloroplast] + 0.00152104 prot_P62100 [chloroplast] + 0.00138054 prot_P62109 [chloroplast] + 0.00172321 prot_P62113 [chloroplast] -> O2, oxygen [chloroplast] + 4 H+, proton [thylakoidLumen] + 2 Plastoquinol-9 [chloroplast]
   Genes: ATZin9_CG10140 and ATZin9_CG10200 and ATZin9_CG10320 and ATZin9_CG10940 and AtCg00070 and AtCg00080 and AtCg00220 and AtCg00270 and AtCg00300 and AtCg00550 and AtCg00560 and AtCg00570 and AtCg00580 and AtCg00690 and AtCg00700 and ATZin9_1G15510 and ATZin9_1G42340 and ATZin9_1G59980 and ATZin9_1G70640 and ATZin9_2G15290 and ATZin9_2G30920 and ATZin9_3G30300 and ATZin9_4G28790 and ATZin9_5G64690

131. photosystem II (PSII_h_EXP_171), EC 1.10.3.9
   2 H2O, water [chloroplast] + 4 H+, proton [chloroplast] + 4 Photon [chloroplast] + 2 Plastoquinone-9 [chloroplast] + 0.00585607 prot_G00178 [chloroplast] + 0.00847227 prot_G00239 [chloroplast] + 0.0043989 prot_G00309 [chloroplast] + 0.00851752 prot_G00338 [chloroplast] + 0.00354605 prot_G00453 [chloroplast] + 0.00411388 prot_G00557 [chloroplast] + 0.00334461 prot_G00950 [chloroplast] + 0.00721216 prot_G01160 [chloroplast] + 0.0106338 prot_G01351 [chloroplast] + 0.0230915 prot_G01582 [chloroplast] + 0.0118793 prot_G01653 [chloroplast] + 0.0033811 prot_G01668 [chloroplast] + 0.0170967 prot_G01684 [chloroplast] + 0.0144323 prot_P56761 [chloroplast] + 0.00342562 prot_P56779 [chloroplast] + 0.00150243 prot_P56781 [chloroplast] + 0.0025454 prot_P56782 [chloroplast] + 0.00239724 prot_P56790 [chloroplast] + 0.00163125 prot_P60129 [chloroplast] + 0.00139477 prot_P61839 [chloroplast] + 0.00161446 prot_P62095 [chloroplast] + 0.00152104 prot_P62100 [chloroplast] + 0.00138054 prot_P62109 [chloroplast] + 0.00172321 prot_P62113 [chloroplast] -> O2, oxygen [chloroplast] + 4 H+, proton [thylakoidLumen] + 2 Plastoquinol-9 [chloroplast]
   Genes: ATZin9_CG10040 and ATZin9_CG10330 and ATZin9_CG10440 and ATZin9_CG10790 and AtCg00070 and AtCg00080 and AtCg00220 and AtCg00270 and AtCg00300 and AtCg00550 and AtCg00560 and AtCg00570 and AtCg00580 and AtCg00690 and AtCg00700 and ATZin9_1G15510 and ATZin9_1G42340 and ATZin9_1G59980 and ATZin9_1G70640 and ATZin9_2G15290 and ATZin9_2G30920 and ATZin9_3G30300 and ATZin9_4G28790 and ATZin9_5G64690

132. photosystem II (PSII_h_EXP_172), EC 1.10.3.9
   2 H2O, water [chloroplast] + 4 H+, proton [chloroplast] + 4 Photon [chloroplast] + 2 Plastoquinone-9 [chloroplast] + 0.00585607 prot_G00178 [chloroplast] + 0.00847227 prot_G00239 [chloroplast] + 0.0043989 prot_G00309 [chloroplast] + 0.00851752 prot_G00338 [chloroplast] + 0.00354605 prot_G00453 [chloroplast] + 0.00411388 prot_G00557 [chloroplast] + 0.00334461 prot_G00950 [chloroplast] + 0.00721216 prot_G01160 [chloroplast] + 0.0106338 prot_G01351 [chloroplast] + 0.0230915 prot_G01582 [chloroplast] + 0.0033811 prot_G01624 [chloroplast] + 0.0118793 prot_G01653 [chloroplast] + 0.0170967 prot_G01689 [chloroplast] + 0.0144323 prot_P56761 [chloroplast] + 0.00342562 prot_P56779 [chloroplast] + 0.00150243 prot_P56781 [chloroplast] + 0.0025454 prot_P56782 [chloroplast] + 0.00239724 prot_P56790 [chloroplast] + 0.00163125 prot_P60129 [chloroplast] + 0.00139477 prot_P61839 [chloroplast] + 0.00161446 prot_P62095 [chloroplast] + 0.00152104 prot_P62100 [chloroplast] + 0.00138054 prot_P62109 [chloroplast] + 0.00172321 prot_P62113 [chloroplast] -> O2, oxygen [chloroplast] + 4 H+, proton [thylakoidLumen] + 2 Plastoquinol-9 [chloroplast]
   Genes: ATZin9_CG10040 and ATZin9_CG10320 and ATZin9_CG10440 and ATZin9_CG10800 and AtCg00070 and AtCg00080 and AtCg00220 and AtCg00270 and AtCg00300 and AtCg00550 and AtCg00560 and AtCg00570 and AtCg00580 and AtCg00690 and AtCg00700 and ATZin9_1G15510 and ATZin9_1G42340 and ATZin9_1G59980 and ATZin9_1G70640 and ATZin9_2G15290 and ATZin9_2G30920 and ATZin9_3G30300 and ATZin9_4G28790 and ATZin9_5G64690

133. photosystem II (PSII_h_EXP_173), EC 1.10.3.9
   2 H2O, water [chloroplast] + 4 H+, proton [chloroplast] + 4 Photon [chloroplast] + 2 Plastoquinone-9 [chloroplast] + 0.00585607 prot_G00178 [chloroplast] + 0.00847227 prot_G00239 [chloroplast] + 0.0043989 prot_G00309 [chloroplast] + 0.00851752 prot_G00338 [chloroplast] + 0.00354605 prot_G00453 [chloroplast] + 0.00411388 prot_G00557 [chloroplast] + 0.00334461 prot_G00950 [chloroplast] + 0.00721216 prot_G01160 [chloroplast] + 0.0106338 prot_G01351 [chloroplast] + 0.0118793 prot_G01653 [chloroplast] + 0.0033811 prot_G01680 [chloroplast] + 0.0170967 prot_G01684 [chloroplast] + 0.0254697 prot_G01688 [chloroplast] + 0.0144323 prot_P56761 [chloroplast] + 0.00342562 prot_P56779 [chloroplast] + 0.00150243 prot_P56781 [chloroplast] + 0.0025454 prot_P56782 [chloroplast] + 0.00239724 prot_P56790 [chloroplast] + 0.00163125 prot_P60129 [chloroplast] + 0.00139477 prot_P61839 [chloroplast] + 0.00161446 prot_P62095 [chloroplast] + 0.00152104 prot_P62100 [chloroplast] + 0.00138054 prot_P62109 [chloroplast] + 0.00172321 prot_P62113 [chloroplast] -> O2, oxygen [chloroplast] + 4 H+, proton [thylakoidLumen] + 2 Plastoquinol-9 [chloroplast]
   Genes: ATZin9_CG10040 and ATZin9_CG10200 and ATZin9_CG10550 and ATZin9_CG10790 and AtCg00070 and AtCg00080 and AtCg00220 and AtCg00270 and AtCg00300 and AtCg00550 and AtCg00560 and AtCg00570 and AtCg00580 and AtCg00690 and AtCg00700 and ATZin9_1G15510 and ATZin9_1G42340 and ATZin9_1G59980 and ATZin9_1G70640 and ATZin9_2G15290 and ATZin9_2G30920 and ATZin9_3G30300 and ATZin9_4G28790 and ATZin9_5G64690

134. photosystem II (PSII_h_EXP_174), EC 1.10.3.9
   2 H2O, water [chloroplast] + 4 H+, proton [chloroplast] + 4 Photon [chloroplast] + 2 Plastoquinone-9 [chloroplast] + 0.00585607 prot_G00178 [chloroplast] + 0.00847227 prot_G00239 [chloroplast] + 0.0043989 prot_G00309 [chloroplast] + 0.00851752 prot_G00338 [chloroplast] + 0.00354605 prot_G00453 [chloroplast] + 0.00411388 prot_G00557 [chloroplast] + 0.00334461 prot_G00950 [chloroplast] + 0.00721216 prot_G01160 [chloroplast] + 0.0106338 prot_G01351 [chloroplast] + 0.0170967 prot_G01575 [chloroplast] + 0.0033811 prot_G01624 [chloroplast] + 0.0118793 prot_G01653 [chloroplast] + 0.0254697 prot_G01688 [chloroplast] + 0.0144323 prot_P56761 [chloroplast] + 0.00342562 prot_P56779 [chloroplast] + 0.00150243 prot_P56781 [chloroplast] + 0.0025454 prot_P56782 [chloroplast] + 0.00239724 prot_P56790 [chloroplast] + 0.00163125 prot_P60129 [chloroplast] + 0.00139477 prot_P61839 [chloroplast] + 0.00161446 prot_P62095 [chloroplast] + 0.00152104 prot_P62100 [chloroplast] + 0.00138054 prot_P62109 [chloroplast] + 0.00172321 prot_P62113 [chloroplast] -> O2, oxygen [chloroplast] + 4 H+, proton [thylakoidLumen] + 2 Plastoquinol-9 [chloroplast]
   Genes: ATZin9_CG10040 and ATZin9_CG10200 and ATZin9_CG10540 and ATZin9_CG10800 and AtCg00070 and AtCg00080 and AtCg00220 and AtCg00270 and AtCg00300 and AtCg00550 and AtCg00560 and AtCg00570 and AtCg00580 and AtCg00690 and AtCg00700 and ATZin9_1G15510 and ATZin9_1G42340 and ATZin9_1G59980 and ATZin9_1G70640 and ATZin9_2G15290 and ATZin9_2G30920 and ATZin9_3G30300 and ATZin9_4G28790 and ATZin9_5G64690

135. photosystem II (PSII_h_EXP_175), EC 1.10.3.9
   2 H2O, water [chloroplast] + 4 H+, proton [chloroplast] + 4 Photon [chloroplast] + 2 Plastoquinone-9 [chloroplast] + 0.00585607 prot_G00178 [chloroplast] + 0.00847227 prot_G00239 [chloroplast] + 0.0043989 prot_G00309 [chloroplast] + 0.00851752 prot_G00338 [chloroplast] + 0.00354605 prot_G00453 [chloroplast] + 0.00411388 prot_G00557 [chloroplast] + 0.00334461 prot_G00950 [chloroplast] + 0.00721216 prot_G01160 [chloroplast] + 0.0106338 prot_G01351 [chloroplast] + 0.0170967 prot_G01575 [chloroplast] + 0.0230915 prot_G01582 [chloroplast] + 0.0118793 prot_G01653 [chloroplast] + 0.0033811 prot_G01680 [chloroplast] + 0.0144323 prot_P56761 [chloroplast] + 0.00342562 prot_P56779 [chloroplast] + 0.00150243 prot_P56781 [chloroplast] + 0.0025454 prot_P56782 [chloroplast] + 0.00239724 prot_P56790 [chloroplast] + 0.00163125 prot_P60129 [chloroplast] + 0.00139477 prot_P61839 [chloroplast] + 0.00161446 prot_P62095 [chloroplast] + 0.00152104 prot_P62100 [chloroplast] + 0.00138054 prot_P62109 [chloroplast] + 0.00172321 prot_P62113 [chloroplast] -> O2, oxygen [chloroplast] + 4 H+, proton [thylakoidLumen] + 2 Plastoquinol-9 [chloroplast]
   Genes: ATZin9_CG10040 and ATZin9_CG10440 and ATZin9_CG10540 and ATZin9_CG10550 and AtCg00070 and AtCg00080 and AtCg00220 and AtCg00270 and AtCg00300 and AtCg00550 and AtCg00560 and AtCg00570 and AtCg00580 and AtCg00690 and AtCg00700 and ATZin9_1G15510 and ATZin9_1G42340 and ATZin9_1G59980 and ATZin9_1G70640 and ATZin9_2G15290 and ATZin9_2G30920 and ATZin9_3G30300 and ATZin9_4G28790 and ATZin9_5G64690

136. photosystem II (PSII_h_EXP_176), EC 1.10.3.9
   2 H2O, water [chloroplast] + 4 H+, proton [chloroplast] + 4 Photon [chloroplast] + 2 Plastoquinone-9 [chloroplast] + 0.00585607 prot_G00178 [chloroplast] + 0.00847227 prot_G00239 [chloroplast] + 0.0043989 prot_G00309 [chloroplast] + 0.00851752 prot_G00338 [chloroplast] + 0.00354605 prot_G00453 [chloroplast] + 0.00411388 prot_G00557 [chloroplast] + 0.00334461 prot_G00950 [chloroplast] + 0.00721216 prot_G01160 [chloroplast] + 0.0106338 prot_G01351 [chloroplast] + 0.0118793 prot_G01598 [chloroplast] + 0.0170967 prot_G01663 [chloroplast] + 0.0033811 prot_G01668 [chloroplast] + 0.0254697 prot_G01688 [chloroplast] + 0.0144323 prot_P56761 [chloroplast] + 0.00342562 prot_P56779 [chloroplast] + 0.00150243 prot_P56781 [chloroplast] + 0.0025454 prot_P56782 [chloroplast] + 0.00239724 prot_P56790 [chloroplast] + 0.00163125 prot_P60129 [chloroplast] + 0.00139477 prot_P61839 [chloroplast] + 0.00161446 prot_P62095 [chloroplast] + 0.00152104 prot_P62100 [chloroplast] + 0.00138054 prot_P62109 [chloroplast] + 0.00172321 prot_P62113 [chloroplast] -> O2, oxygen [chloroplast] + 4 H+, proton [thylakoidLumen] + 2 Plastoquinol-9 [chloroplast]
   Genes: ATZin9_CG10140 and ATZin9_CG10200 and ATZin9_CG10330 and ATZin9_CG10860 and AtCg00070 and AtCg00080 and AtCg00220 and AtCg00270 and AtCg00300 and AtCg00550 and AtCg00560 and AtCg00570 and AtCg00580 and AtCg00690 and AtCg00700 and ATZin9_1G15510 and ATZin9_1G42340 and ATZin9_1G59980 and ATZin9_1G70640 and ATZin9_2G15290 and ATZin9_2G30920 and ATZin9_3G30300 and ATZin9_4G28790 and ATZin9_5G64690

137. photosystem II (PSII_h_EXP_177), EC 1.10.3.9
   2 H2O, water [chloroplast] + 4 H+, proton [chloroplast] + 4 Photon [chloroplast] + 2 Plastoquinone-9 [chloroplast] + 0.00585607 prot_G00178 [chloroplast] + 0.00847227 prot_G00239 [chloroplast] + 0.0043989 prot_G00309 [chloroplast] + 0.00851752 prot_G00338 [chloroplast] + 0.00354605 prot_G00453 [chloroplast] + 0.00411388 prot_G00557 [chloroplast] + 0.00334461 prot_G00950 [chloroplast] + 0.00721216 prot_G01160 [chloroplast] + 0.0106338 prot_G01351 [chloroplast] + 0.0118793 prot_G01598 [chloroplast] + 0.0033811 prot_G01628 [chloroplast] + 0.0254697 prot_G01688 [chloroplast] + 0.0170967 prot_G01689 [chloroplast] + 0.0144323 prot_P56761 [chloroplast] + 0.00342562 prot_P56779 [chloroplast] + 0.00150243 prot_P56781 [chloroplast] + 0.0025454 prot_P56782 [chloroplast] + 0.00239724 prot_P56790 [chloroplast] + 0.00163125 prot_P60129 [chloroplast] + 0.00139477 prot_P61839 [chloroplast] + 0.00161446 prot_P62095 [chloroplast] + 0.00152104 prot_P62100 [chloroplast] + 0.00138054 prot_P62109 [chloroplast] + 0.00172321 prot_P62113 [chloroplast] -> O2, oxygen [chloroplast] + 4 H+, proton [thylakoidLumen] + 2 Plastoquinol-9 [chloroplast]
   Genes: ATZin9_CG10140 and ATZin9_CG10200 and ATZin9_CG10320 and ATZin9_CG10870 and AtCg00070 and AtCg00080 and AtCg00220 and AtCg00270 and AtCg00300 and AtCg00550 and AtCg00560 and AtCg00570 and AtCg00580 and AtCg00690 and AtCg00700 and ATZin9_1G15510 and ATZin9_1G42340 and ATZin9_1G59980 and ATZin9_1G70640 and ATZin9_2G15290 and ATZin9_2G30920 and ATZin9_3G30300 and ATZin9_4G28790 and ATZin9_5G64690

138. photosystem II (PSII_h_EXP_178), EC 1.10.3.9
   2 H2O, water [chloroplast] + 4 H+, proton [chloroplast] + 4 Photon [chloroplast] + 2 Plastoquinone-9 [chloroplast] + 0.00585607 prot_G00178 [chloroplast] + 0.00847227 prot_G00239 [chloroplast] + 0.0043989 prot_G00309 [chloroplast] + 0.00851752 prot_G00338 [chloroplast] + 0.00354605 prot_G00453 [chloroplast] + 0.00411388 prot_G00557 [chloroplast] + 0.00334461 prot_G00950 [chloroplast] + 0.00721216 prot_G01160 [chloroplast] + 0.0106338 prot_G01351 [chloroplast] + 0.0170967 prot_G01652 [chloroplast] + 0.0118793 prot_G01653 [chloroplast] + 0.0033811 prot_G01668 [chloroplast] + 0.0254697 prot_G01688 [chloroplast] + 0.0144323 prot_P56761 [chloroplast] + 0.00342562 prot_P56779 [chloroplast] + 0.00150243 prot_P56781 [chloroplast] + 0.0025454 prot_P56782 [chloroplast] + 0.00239724 prot_P56790 [chloroplast] + 0.00163125 prot_P60129 [chloroplast] + 0.00139477 prot_P61839 [chloroplast] + 0.00161446 prot_P62095 [chloroplast] + 0.00152104 prot_P62100 [chloroplast] + 0.00138054 prot_P62109 [chloroplast] + 0.00172321 prot_P62113 [chloroplast] -> O2, oxygen [chloroplast] + 4 H+, proton [thylakoidLumen] + 2 Plastoquinol-9 [chloroplast]
   Genes: ATZin9_CG10040 and ATZin9_CG10200 and ATZin9_CG10330 and ATZin9_CG10930 and AtCg00070 and AtCg00080 and AtCg00220 and AtCg00270 and AtCg00300 and AtCg00550 and AtCg00560 and AtCg00570 and AtCg00580 and AtCg00690 and AtCg00700 and ATZin9_1G15510 and ATZin9_1G42340 and ATZin9_1G59980 and ATZin9_1G70640 and ATZin9_2G15290 and ATZin9_2G30920 and ATZin9_3G30300 and ATZin9_4G28790 and ATZin9_5G64690

139. photosystem II (PSII_h_EXP_179), EC 1.10.3.9
   2 H2O, water [chloroplast] + 4 H+, proton [chloroplast] + 4 Photon [chloroplast] + 2 Plastoquinone-9 [chloroplast] + 0.00585607 prot_G00178 [chloroplast] + 0.00847227 prot_G00239 [chloroplast] + 0.0043989 prot_G00309 [chloroplast] + 0.00851752 prot_G00338 [chloroplast] + 0.00354605 prot_G00453 [chloroplast] + 0.00411388 prot_G00557 [chloroplast] + 0.00334461 prot_G00950 [chloroplast] + 0.00721216 prot_G01160 [chloroplast] + 0.0106338 prot_G01351 [chloroplast] + 0.0118793 prot_G01653 [chloroplast] + 0.0033811 prot_G01681 [chloroplast] + 0.0254697 prot_G01688 [chloroplast] + 0.0170967 prot_G01689 [chloroplast] + 0.0144323 prot_P56761 [chloroplast] + 0.00342562 prot_P56779 [chloroplast] + 0.00150243 prot_P56781 [chloroplast] + 0.0025454 prot_P56782 [chloroplast] + 0.00239724 prot_P56790 [chloroplast] + 0.00163125 prot_P60129 [chloroplast] + 0.00139477 prot_P61839 [chloroplast] + 0.00161446 prot_P62095 [chloroplast] + 0.00152104 prot_P62100 [chloroplast] + 0.00138054 prot_P62109 [chloroplast] + 0.00172321 prot_P62113 [chloroplast] -> O2, oxygen [chloroplast] + 4 H+, proton [thylakoidLumen] + 2 Plastoquinol-9 [chloroplast]
   Genes: ATZin9_CG10040 and ATZin9_CG10200 and ATZin9_CG10320 and ATZin9_CG10940 and AtCg00070 and AtCg00080 and AtCg00220 and AtCg00270 and AtCg00300 and AtCg00550 and AtCg00560 and AtCg00570 and AtCg00580 and AtCg00690 and AtCg00700 and ATZin9_1G15510 and ATZin9_1G42340 and ATZin9_1G59980 and ATZin9_1G70640 and ATZin9_2G15290 and ATZin9_2G30920 and ATZin9_3G30300 and ATZin9_4G28790 and ATZin9_5G64690

140. photosystem II (PSII_h_EXP_18), EC 1.10.3.9
   2 H2O, water [chloroplast] + 4 H+, proton [chloroplast] + 4 Photon [chloroplast] + 2 Plastoquinone-9 [chloroplast] + 0.00585607 prot_G00178 [chloroplast] + 0.00847227 prot_G00239 [chloroplast] + 0.0043989 prot_G00309 [chloroplast] + 0.00851752 prot_G00338 [chloroplast] + 0.00354605 prot_G00453 [chloroplast] + 0.00411388 prot_G00557 [chloroplast] + 0.00334461 prot_G00950 [chloroplast] + 0.00721216 prot_G01160 [chloroplast] + 0.0106338 prot_G01351 [chloroplast] + 0.0118793 prot_G01629 [chloroplast] + 0.0170967 prot_G01652 [chloroplast] + 0.0033811 prot_G01681 [chloroplast] + 0.0254697 prot_G01688 [chloroplast] + 0.0144323 prot_P56761 [chloroplast] + 0.00342562 prot_P56779 [chloroplast] + 0.00150243 prot_P56781 [chloroplast] + 0.0025454 prot_P56782 [chloroplast] + 0.00239724 prot_P56790 [chloroplast] + 0.00163125 prot_P60129 [chloroplast] + 0.00139477 prot_P61839 [chloroplast] + 0.00161446 prot_P62095 [chloroplast] + 0.00152104 prot_P62100 [chloroplast] + 0.00138054 prot_P62109 [chloroplast] + 0.00172321 prot_P62113 [chloroplast] -> O2, oxygen [chloroplast] + 4 H+, proton [thylakoidLumen] + 2 Plastoquinol-9 [chloroplast]
   Genes: ATZin9_CG10200 and ATZin9_CG10930 and ATZin9_CG10940 and ATZin9_CG11140 and AtCg00070 and AtCg00080 and AtCg00220 and AtCg00270 and AtCg00300 and AtCg00550 and AtCg00560 and AtCg00570 and AtCg00580 and AtCg00690 and AtCg00700 and ATZin9_1G15510 and ATZin9_1G42340 and ATZin9_1G59980 and ATZin9_1G70640 and ATZin9_2G15290 and ATZin9_2G30920 and ATZin9_3G30300 and ATZin9_4G28790 and ATZin9_5G64690

141. photosystem II (PSII_h_EXP_180), EC 1.10.3.9
   2 H2O, water [chloroplast] + 4 H+, proton [chloroplast] + 4 Photon [chloroplast] + 2 Plastoquinone-9 [chloroplast] + 0.00585607 prot_G00178 [chloroplast] + 0.00847227 prot_G00239 [chloroplast] + 0.0043989 prot_G00309 [chloroplast] + 0.00851752 prot_G00338 [chloroplast] + 0.00354605 prot_G00453 [chloroplast] + 0.00411388 prot_G00557 [chloroplast] + 0.00334461 prot_G00950 [chloroplast] + 0.00721216 prot_G01160 [chloroplast] + 0.0106338 prot_G01351 [chloroplast] + 0.0118793 prot_G01598 [chloroplast] + 0.0033811 prot_G01668 [chloroplast] + 0.0170967 prot_G01684 [chloroplast] + 0.0254697 prot_G01688 [chloroplast] + 0.0144323 prot_P56761 [chloroplast] + 0.00342562 prot_P56779 [chloroplast] + 0.00150243 prot_P56781 [chloroplast] + 0.0025454 prot_P56782 [chloroplast] + 0.00239724 prot_P56790 [chloroplast] + 0.00163125 prot_P60129 [chloroplast] + 0.00139477 prot_P61839 [chloroplast] + 0.00161446 prot_P62095 [chloroplast] + 0.00152104 prot_P62100 [chloroplast] + 0.00138054 prot_P62109 [chloroplast] + 0.00172321 prot_P62113 [chloroplast] -> O2, oxygen [chloroplast] + 4 H+, proton [thylakoidLumen] + 2 Plastoquinol-9 [chloroplast]
   Genes: ATZin9_CG10140 and ATZin9_CG10200 and ATZin9_CG10330 and ATZin9_CG10790 and AtCg00070 and AtCg00080 and AtCg00220 and AtCg00270 and AtCg00300 and AtCg00550 and AtCg00560 and AtCg00570 and AtCg00580 and AtCg00690 and AtCg00700 and ATZin9_1G15510 and ATZin9_1G42340 and ATZin9_1G59980 and ATZin9_1G70640 and ATZin9_2G15290 and ATZin9_2G30920 and ATZin9_3G30300 and ATZin9_4G28790 and ATZin9_5G64690

142. photosystem II (PSII_h_EXP_181), EC 1.10.3.9
   2 H2O, water [chloroplast] + 4 H+, proton [chloroplast] + 4 Photon [chloroplast] + 2 Plastoquinone-9 [chloroplast] + 0.00585607 prot_G00178 [chloroplast] + 0.00847227 prot_G00239 [chloroplast] + 0.0043989 prot_G00309 [chloroplast] + 0.00851752 prot_G00338 [chloroplast] + 0.00354605 prot_G00453 [chloroplast] + 0.00411388 prot_G00557 [chloroplast] + 0.00334461 prot_G00950 [chloroplast] + 0.00721216 prot_G01160 [chloroplast] + 0.0106338 prot_G01351 [chloroplast] + 0.0118793 prot_G01598 [chloroplast] + 0.0033811 prot_G01624 [chloroplast] + 0.0254697 prot_G01688 [chloroplast] + 0.0170967 prot_G01689 [chloroplast] + 0.0144323 prot_P56761 [chloroplast] + 0.00342562 prot_P56779 [chloroplast] + 0.00150243 prot_P56781 [chloroplast] + 0.0025454 prot_P56782 [chloroplast] + 0.00239724 prot_P56790 [chloroplast] + 0.00163125 prot_P60129 [chloroplast] + 0.00139477 prot_P61839 [chloroplast] + 0.00161446 prot_P62095 [chloroplast] + 0.00152104 prot_P62100 [chloroplast] + 0.00138054 prot_P62109 [chloroplast] + 0.00172321 prot_P62113 [chloroplast] -> O2, oxygen [chloroplast] + 4 H+, proton [thylakoidLumen] + 2 Plastoquinol-9 [chloroplast]
   Genes: ATZin9_CG10140 and ATZin9_CG10200 and ATZin9_CG10320 and ATZin9_CG10800 and AtCg00070 and AtCg00080 and AtCg00220 and AtCg00270 and AtCg00300 and AtCg00550 and AtCg00560 and AtCg00570 and AtCg00580 and AtCg00690 and AtCg00700 and ATZin9_1G15510 and ATZin9_1G42340 and ATZin9_1G59980 and ATZin9_1G70640 and ATZin9_2G15290 and ATZin9_2G30920 and ATZin9_3G30300 and ATZin9_4G28790 and ATZin9_5G64690